One subsystem of AGORA 1.03 Bifidobacterium stercoris DSM 24849, a genome-scale metabolic model of Bifidobacterium stercoris DSM 24849: 8 reactions and 9 genes.

reaction | equation | compartment | EC | gene rule | PMID
arabinotriose arabinosidase | Arabinotriose + 2 H2O => 3 L-arabinose | extracellular space | - | g.239977.CDS.280 | -
Alpha-galactosidase (EC 3.2.1.22) | H2O + mannotriose (beta-1,4) <=> D-Galactose + Melibiose | cytosol | - | g.239977.CDS.768 or g.239977.CDS.109 | -
a-galactosidase (stachyose) | H2O + Stachyose <=> D-Galactose + Raffinose | cytosol | - | g.239977.CDS.768 or g.239977.CDS.109 | -
Raffinose galactohydrolase | H2O + Raffinose => D-Galactose + Sucrose | cytosol | 3.2.1, 3.2.1.22 | g.239977.CDS.768 or g.239977.CDS.109 | -
sucrose hydrolyzing enzyme | H2O + Sucrose => D-Fructose + D-glucose | cytosol | 2.4.1.10, 2.4.1.4, 2.4.1.9 | g.239977.CDS.359 or (g.239977.CDS.883 or g.239977.CDS.141) | -
raffinose hydrolyzing enzyme | H2O + Raffinose => D-Fructose + Melibiose | cytosol | 3.2.1.26 | g.239977.CDS.265 or g.239977.CDS.356 or g.239977.CDS.746 | -
a-galactosidase (melibiose) | H2O + Melibiose => D-Galactose + D-glucose | cytosol | 3.2.1.22 | g.239977.CDS.768 or g.239977.CDS.109 | -
Xylan degradation, assumed extracellular | 527 H2O + Oat spelt xylan, MW 79200 (DOI: 10.1002/masy.200551405) = 528 xyl_D => 528 aldehydo-D-xylose | extracellular space | - | - | -

Genes: g.239977.CDS.280, g.239977.CDS.768, g.239977.CDS.109, g.239977.CDS.265, g.239977.CDS.356, g.239977.CDS.746, g.239977.CDS.359, g.239977.CDS.883, g.239977.CDS.141

Subsystem: Plant polysaccharide degradation